noradrenaline and adrenaline degradation in an organism or community that the file does not name
Subsystem of C_beijerinckii_13821 (DriesClose/Validation-PaRMMoSaHN), a genome-scale metabolic model of an organism or community that the file does not name. It holds 58 reactions and 15 genes.

- H2O + NADP + 2,5-Dioxopentanoate <-> 2 H+ + 2-Oxoglutarate + NADPH in the cytosol. 2,5-dioxopentanoate:NADP+ 5-oxidoreductase (EC 1.2.1.3, 1.1.1.70), encoded by EGBHEG_04120 or EGBHEG_26430 or EGBHEG_26450.
- NAD + Ethanol <-> H+ + NADH + Acetaldehyde in the cytosol. Ethanol:NAD+ oxidoreductase (EC 1.1.1.1), encoded by EGBHEG_21390 or EGBHEG_23635.
- H2O + NAD + Acetaldehyde -> 2 H+ + NADH + Acetate in the cytosol. Acetaldehyde:NAD+ oxidoreductase (EC 1.2.1.3, 1.1.1.70), encoded by EGBHEG_04120 or EGBHEG_26430 or EGBHEG_26450.
- 2 H+ + NADH + beta-Alanine <-> H2O + NAD + 3-Aminopropanal in the cytosol. 3-aminopropanal:NAD+ oxidoreductase (EC 1.2.1.3, 1.1.1.70), encoded by EGBHEG_04120 or EGBHEG_26430 or EGBHEG_26450.
- NAD + Glycerol <-> H+ + NADH + D-Glyceraldehyde in the cytosol. Glycerol:NAD+ oxidoreductase (EC 1.1.1.1), encoded by EGBHEG_13255 or EGBHEG_14870 or EGBHEG_21390 or EGBHEG_23635.
- H2O + NAD + D-Glyceraldehyde -> 2 H+ + NADH + Glycerate in the cytosol. D-Glyceraldehyde:NAD+ oxidoreductase (EC 1.2.1.3, 1.1.1.70), encoded by EGBHEG_04120 or EGBHEG_26430 or EGBHEG_26450.
- H2O + NADP + 4-Aminobutanal -> 2 H+ + NADPH + GABA in the cytosol. 4-Aminobutyraldehyde:NAD+ oxidoreductase (EC 1.2.1.3, 1.1.1.70), encoded by EGBHEG_04120 or EGBHEG_26430 or EGBHEG_26450.
- NAD + Retinol <-> H+ + NADH + Retinal in the cytosol. Retinol:NAD+ oxidoreductase (EC 1.1.1.1), encoded by EGBHEG_14345 or EGBHEG_21390 or EGBHEG_23635.
- H2O + O2 + Tryptamine -> H2O2 + NH3 + Indoleacetaldehyde in the cytosol. Tryptamine:oxygen oxidoreductase(deaminating)(flavin-containing) (EC 1.4.3.4, 1.4.3.9), encoded by EGBHEG_10885.
- H2O + NAD + Indoleacetaldehyde <-> 2 H+ + NADH + Indoleacetate in the cytosol. Indole-3-acetaldehyde:NAD+ oxidoreductase (EC 1.2.1.3, 1.1.1.70), encoded by EGBHEG_04120 or EGBHEG_26430 or EGBHEG_26450.
- H+ + NADH + Propanal <-> NAD + Optal in the cytosol. Propane-1,3-diol:NAD+ 1-oxidoreductase (EC 1.1.1.1), encoded by EGBHEG_00960 or EGBHEG_02120 or EGBHEG_03285 or EGBHEG_09470 or EGBHEG_12345 or EGBHEG_21390 or EGBHEG_22150 or EGBHEG_23635.
- H2O + O2 + Tyramine -> H2O2 + NH3 + 4-Hydroxyphenylacetaldehyde in the cytosol. Tyramine:oxygen oxidoreductase(deaminating)(flavin-containing) (EC 1.4.3.4, 1.4.3.9), encoded by EGBHEG_10885.
- NAD + Tyrosol <-> H+ + NADH + 4-Hydroxyphenylacetaldehyde in the cytosol. 4-Hydroxyphenylethanol:NAD+ oxidoreductase (EC 1.1.1.1), encoded by EGBHEG_21390 or EGBHEG_23635.
- H2O + O2 + Aminoacetone -> H2O2 + NH3 + 2-Oxopropanal in the cytosol. Aminoacetone:oxygen oxidoreductase(deaminating)(flavin-containing) (EC 1.4.3.4, 1.4.3.9), encoded by EGBHEG_10885.
- H2O + O2 + Arterenol -> H2O2 + NH3 + 3,4-Dihydroxymandelaldehyde in the cytosol. 4-[(1R)-2-Amino-1-hydroxyethyl]-1,2-benzenediol:oxygen oxidoreductase(deaminating)(flavin-containing) (EC 1.4.3.4, 1.4.3.9), encoded by EGBHEG_10885.
- NAD + 3,4-Dihydroxyphenylethyleneglycol <-> H+ + NADH + 3,4-Dihydroxymandelaldehyde in the cytosol. 3,4-Dihydroxyphenylethyleneglycol:NAD+ oxidoreductase (EC 1.1.1.1), encoded by EGBHEG_21390 or EGBHEG_23635.
- H2O + NAD + 3,4-Dihydroxymandelaldehyde <-> 2 H+ + NADH + Dihydroxymandelic acid in the cytosol. 3,4-Dihydroxymandelaldehyde:NAD+ oxidoreductase (EC 1.2.1.3, 1.1.1.70), encoded by EGBHEG_04120 or EGBHEG_26430 or EGBHEG_26450.
- H2O + NAD + 4-Aminobutanal -> 2 H+ + NADH + GABA in the cytosol. 4-aminobutanal:NAD+ 1-oxidoreductase (EC 1.2.1.3, 1.1.1.70), encoded by EGBHEG_04120 or EGBHEG_26430 or EGBHEG_26450.
- NAD + 2-phenylethanol <-> H+ + NADH + alpha-Tolualdehyde in the cytosol. Phenylethylalcohol:NAD+ oxidoreductase (EC 1.1.1.1), encoded by EGBHEG_21390 or EGBHEG_23635.
- H2O + O2 + Phenethylamine -> H2O2 + NH3 + alpha-Tolualdehyde in the cytosol. Phenethylamine:oxygen oxidoreductase (deaminating) (EC 1.4.3.4, 1.4.3.9), encoded by EGBHEG_10885.
- H2O + O2 + Serotonin -> H2O2 + NH3 + 5-Hydroxyindoleacetaldehyde in the cytosol. 5-Hydroxytryptamine:oxygen oxidoreductase(deaminating)(flavin-containing) (EC 1.4.3.4, 1.4.3.9), encoded by EGBHEG_10885.
- H2O + NAD + 5-Hydroxyindoleacetaldehyde <-> 2 H+ + NADH + 5-Hydroxyindoleacetate in the cytosol. 5-Hydroxyindoleacetaldehyde:NAD+ oxidoreductase (EC 1.2.1.3, 1.1.1.70), encoded by EGBHEG_04120 or EGBHEG_26430 or EGBHEG_26450.
- H2O + O2 + L-Adrenaline -> H2O2 + Methanamine + 3,4-Dihydroxymandelaldehyde in the cytosol. 4-[(1R)-1-Hydroxy-2-(methylamino)ethyl]-1,2-benzenediol:oxygen oxidoreductase(deaminating)(flavin-containing) (EC 1.4.3.4, 1.4.3.9), encoded by EGBHEG_10885.
- H2O + NAD + 2-Propyn-1-al <-> 2 H+ + NADH + Propynoate in the cytosol. 2-Propyn-1-al:NAD+ oxidoreductase (EC 1.2.1.3, 1.1.1.70), encoded by EGBHEG_04120 or EGBHEG_26430 or EGBHEG_26450.
- 2 H2O + NAD + Glucurone -> 3 H+ + NADH + D-Glucarate in the cytosol. D-Glucuronolactone:NAD+ oxidoreductase (EC 1.2.1.3, 1.1.1.70), encoded by EGBHEG_04120 or EGBHEG_26430 or EGBHEG_26450.
- H2O + NAD + 4-Trimethylammoniobutanal <-> 2 H+ + NADH + gamma-butyrobetaine in the cytosol. 4-Trimethylammoniobutanal:NAD+ 1-oxidoreductase (EC 1.2.1.3, 1.1.1.70), encoded by EGBHEG_04120 or EGBHEG_26430 or EGBHEG_26450.
- H2O + NAD + 3-Oxo-2-methylpropanoate <-> 2 H+ + NADH + Methylmalonate in the cytosol. (S)-Methylmalonate semialdehyde:NAD+ oxidoreductase (EC 1.2.1.3, 1.1.1.70), encoded by EGBHEG_04120 or EGBHEG_26430 or EGBHEG_26450.
- H2O + O2 + N-Acetylputrescine -> H2O2 + NH3 + N4-Acetylaminobutanal in the cytosol. N-Acetylputrescine:oxygen oxidoreductase(deaminating)(flavin-containing) (EC 1.4.3.4, 1.4.3.9), encoded by EGBHEG_10885.
- H2O + NAD + N4-Acetylaminobutanal <-> 2 H+ + NADH + 4-Acetamidobutanoate in the cytosol. N4-Acetylaminobutanal:NAD+ oxidoreductase (EC 1.2.1.3, 1.1.1.70), encoded by EGBHEG_04120 or EGBHEG_26430 or EGBHEG_26450.
- H2O + NAD + Imidazole acetaldehyde <-> 2 H+ + NADH + 4-Imidazoleacetate in the cytosol. Imidazole acetaldehyde:NAD+ oxidoreductase (EC 1.2.1.3, 1.1.1.70), encoded by EGBHEG_04120 or EGBHEG_26430 or EGBHEG_26450.
- H2O + O2 + Dopamine -> H2O2 + NH3 + Protocatechuatealdehyde in the cytosol. 4-(2-Aminoethyl)-1,2-benzenediol:oxygen oxidoreductase(deaminating)(flavin-containing) (EC 1.4.3.4, 1.4.3.9), encoded by EGBHEG_10885.
- H2O + NAD + Protocatechuatealdehyde <-> 2 H+ + NADH + Homoprotocatechuate in the cytosol. 3,4-Dihydroxyphenylacetaldehyde:NAD+ oxidoreductase (EC 1.2.1.29), encoded by EGBHEG_04120 or EGBHEG_26430 or EGBHEG_26450.
- H2O + O2 + 3-Methylhistamine -> H2O2 + NH3 + Methylimidazoleacetaldehyde in the cytosol. N-Methylhistamine:oxygen oxidoreductase (deaminating) (copper-containing) (EC 1.4.3.4, 1.4.3.9), encoded by EGBHEG_10885.
- NAD + 5beta-Cholestane-3alpha,7alpha,26-triol <-> H+ + NADH + 3alpha,7alpha-Dihydroxy-5beta-cholestan-26-al in the cytosol. rxn03282 (EC 1.1.1.1), encoded by EGBHEG_21390 or EGBHEG_23635.
- H2O + NAD + 3alpha,7alpha-Dihydroxy-5beta-cholestan-26-al <-> 2 H+ + NADH + 3alpha,7alpha-Dihydroxy-5beta-cholestanate in the cytosol. 3alpha,7alpha-Dihydroxy-5beta-cholestan-26-al:NAD+ oxidoreductase (EC 1.2.1.3, 1.1.1.70), encoded by EGBHEG_04120 or EGBHEG_26430 or EGBHEG_26450.
- H2O + O2 + 3-Methoxytyramine -> H2O2 + NH3 + 3-Methoxy-4-hydroxyphenylacetaldehyde in the cytosol. 3-Methoxytyramine:oxygen oxidoreductase (deaminating) (copper-containing) (EC 1.4.3.4, 1.4.3.9), encoded by EGBHEG_10885.
- H2O + O2 + L-Normetanephrine -> H2O2 + NH3 + 3-Methoxy-4-hydroxyphenylglycolaldehyde in the cytosol. L-Normetanephrine:oxygen oxidoreductase (deaminating) (copper-containing) (EC 1.4.3.4, 1.4.3.9), encoded by EGBHEG_10885.
- H2O + NAD + 3-Methoxy-4-hydroxyphenylglycolaldehyde <-> 2 H+ + NADH + Vanillylmandelic acid in the cytosol. 3-Methoxy-4-hydroxyphenylglycolaldehyde:NAD+ oxidoreductase (EC 1.2.1.3, 1.1.1.70), encoded by EGBHEG_04120 or EGBHEG_26430 or EGBHEG_26450.
- H2O + O2 + L-Metanephrine -> H2O2 + Methanamine + 3-Methoxy-4-hydroxyphenylglycolaldehyde in the cytosol. L-Metanephrine:oxygen oxidoreductase (deaminating) (flavin-containing) (EC 1.4.3.4, 1.4.3.9), encoded by EGBHEG_10885.
- O2 + 3-Hydroxykynurenamine -> H2O2 + NH3 + Quinoline-4,8-diol in the cytosol. 3-Hydroxykynurenamine:oxygen oxidoreductase(deaminating)(flavin-containing) (EC 1.4.3.4, 1.4.3.9), encoded by EGBHEG_10885.
- O2 + 5-Hydroxykynurenamine -> H2O2 + NH3 + Quinoline-4,6-diol in the cytosol. 5-Hydroxykynurenamine:oxygen oxidoreductase(deaminating)(flavin-containing) (EC 1.4.3.4, 1.4.3.9), encoded by EGBHEG_10885.
- H2O + NAD + 2-Chloroethanal <-> 2 H+ + NADH + Chloroacetic acid in the cytosol. Chloroacetaldehyde:NAD+ oxidoreductase (EC 1.2.1.3, 1.1.1.70), encoded by EGBHEG_04120 or EGBHEG_26430 or EGBHEG_26450.
- NAD + Isoamyl alcohol <-> H+ + NADH + 3-Methylbutanal in the cytosol. 3-Methylbutanol:NAD(P) oxidoreductase (EC 1.1.1.1), encoded by EGBHEG_21390 or EGBHEG_23635.
- H2O + NAD + Perillaldehyde <-> 2 H+ + NADH + Perillic acid in the cytosol. Aldehyde:NAD+ oxidoreductase (EC 1.2.1.3, 1.1.1.70), encoded by EGBHEG_04120 or EGBHEG_26430 or EGBHEG_26450.
- NAD + 1-Naphthalenemethanol <-> H+ + NADH + 1-Naphthaldehyde in the cytosol. 1-hydroxymethylnaphthalene:NAD+ oxidoreductase (EC 1.1.1.1), encoded by EGBHEG_21390 or EGBHEG_23635.
- NAD + (2-Naphthyl)methanol <-> H+ + NADH + 2-Naphthaldehyde in the cytosol. (2-naphthyl)methanol:NAD+ oxidoreductase (EC 1.1.1.1), encoded by EGBHEG_21390 or EGBHEG_23635.
- H+ + NADH + Chloral hydrate -> H2O + NAD + Trichloroethanol in the cytosol. Trichloroethanol:NAD+ oxidoreductase (EC 1.1.1.1), encoded by EGBHEG_21390 or EGBHEG_23635.
- H2O + NAD + octanal <-> 2 H+ + NADH + octanoate in the cytosol. 1-octanal dehydrogenase (NAD+) (EC 1.2.1.3, 1.1.1.70), encoded by EGBHEG_04120 or EGBHEG_26430 or EGBHEG_26450.
- H2O + NAD + 1-Octanal <-> 2 H+ + NADH + octanoate in the cytosol. fatty aldehyde dehydrogenase (EC 1.2.1.3, 1.1.1.70), encoded by EGBHEG_04120 or EGBHEG_26430 or EGBHEG_26450.
- H+ + NADH + Aldophosphamide <-> NAD + Alcophosphamide in the cytosol. alcophosphamide:NAD+ oxidoreductase (EC 1.1.1.1), encoded by EGBHEG_21390 or EGBHEG_23635.
- NAD + 2-Phenyl-1,3-propanediol monocarbamate <-> H+ + NADH + 3-Carbamoyl-2-phenylpropionaldehyde in the cytosol. 2-phenyl-1,3-propanediol monocarbamate:NAD+ oxidoreductase (EC 1.1.1.1), encoded by EGBHEG_21390 or EGBHEG_23635.
- NAD + 4-Hydroxy-5-phenyltetrahydro-1,3-oxazin-2-one <-> H+ + NADH + 5-Phenyl-1,3-oxazinane-2,4-dione in the cytosol. 4-hydroxy-5-phenyltetrahydro-1,3-oxazin-2-one:NAD+ oxidoreductase (EC 1.1.1.1), encoded by EGBHEG_21390 or EGBHEG_23635.
- H2O + O2 + Didemethylcitalopram -> H2O2 + NH3 + Citalopram aldehyde in the cytosol. didemethylcitalopram:oxygen oxidoreductase(deaminating)(flavin-containing) (EC 1.4.3.4, 1.4.3.9), encoded by EGBHEG_10885.
- H2O + O2 + Citalopram -> H2O2 + Citalopram aldehyde + (CH3)2NH in the cytosol. Citalopram:oxygen oxidoreductase(deaminating)(flavin-containing) (EC 1.4.3.4, 1.4.3.9), encoded by EGBHEG_10885.
- H2O + O2 + Demethylcitalopram -> H2O2 + Methanamine + Citalopram aldehyde in the cytosol. Demethylcitalopram:oxygen oxidoreductase(deaminating)(flavin-containing) (EC 1.4.3.4, 1.4.3.9), encoded by EGBHEG_10885.
- NAD + trans-3-Chloro-2-propene-1-ol <-> H+ + NADH + 3-Chloroallyl aldehyde in the cytosol. trans-3-Chloro-2-propene-1-ol:NAD+ oxidoreductase (EC 1.1.1.1), encoded by EGBHEG_21390 or EGBHEG_23635.
- NAD + cis-3-Chloro-2-propene-1-ol <-> H+ + NADH + cis-3-Chloroallyl aldehyde in the cytosol. cis-3-Chloro-2-propene-1-ol:NAD+ oxidoreductase (EC 1.1.1.1), encoded by EGBHEG_21390 or EGBHEG_23635.
- H2O + NAD + 3-Butyn-1-al <-> 2 H+ + NADH + 3-Butynoate in the cytosol. 3-Butyn-1-al:NAD+ oxidoreductase (EC 1.2.1.3, 1.1.1.70), encoded by EGBHEG_04120 or EGBHEG_26430 or EGBHEG_26450.